Reactions with no subsystem in Saccharomyces cerevisiae S288C (part 71 of 128)
Subsystem of modelSCE_Inulinase (edkerk/pcSecYeastSpecies), a genome-scale metabolic model of Saccharomyces cerevisiae S288C. It holds 21267 reactions and 874 genes.

- YDL245C_translocate_2 → YDL245C_translocate_3 in the cytoplasm. YDL245C_Post_translation_PSTA_sec_SEC61SEC63C_complex, no gene assigned.
- YDL246C_peptide → YDL246C_folding in the cytoplasm. YDL246C folding into c, no gene assigned.
- YDL246C_folding → YDL246C_misfolding in the cytoplasm. YDL246C Misfolding, no gene assigned.
- YDL246C_misfolding → YDL246C_subunit in the cytoplasm. YDL246C Misfolding, no gene assigned.
- 464 H2O + 464 ATP + YDL246C_subunit → 464 H+ + 464 phosphate + 18 L-glutamate + 7 L-methionine + 32 L-alanine + 8 L-glutamine + 464 ADP + 22 L-aspartate + 39 L-glycine + 10 L-arginine + 13 L-asparagine + 19 L-serine + 6 L-cysteine + 8 L-histidine + 19 L-isoleucine + 17 L-proline + 19 L-threonine + 14 L-tyrosine + 20 L-leucine + 27 L-lysine + 17 L-phenylalanine + 43 L-valine in the cytoplasm. r_YDL246C_subunit_degradation, no gene assigned.
- YDL247W_peptide → YDL247W_translocate_1 in the cytoplasm. YDL247W_Post_translation_PSTA_sec_RAC_complex, no gene assigned.
- H2O + ATP + YDL247W_translocate_1 → H+ + phosphate + ADP + YDL247W_translocate_2 in the cytoplasm. YDL247W_Post_translation_PSTA_sec_Ssa1_Ydj1_Snl1_complex, no gene assigned.
- YDL247W_translocate_2 → YDL247W_translocate_3 in the cytoplasm. YDL247W_Post_translation_PSTA_sec_SEC61SEC63C_complex, no gene assigned.
- YDR001C_peptide → YDR001C_folding in the cytoplasm. YDR001C folding into c, no gene assigned.
- YDR001C_folding → YDR001C_misfolding in the cytoplasm. YDR001C Misfolding, no gene assigned.
- YDR001C_misfolding → YDR001C_subunit in the cytoplasm. YDR001C Misfolding, no gene assigned.
- 976 H2O + 976 ATP + YDR001C_subunit → 976 H+ + 976 phosphate + 50 L-glutamate + 18 L-methionine + 51 L-alanine + 26 L-glutamine + 976 ADP + 43 L-aspartate + 51 L-glycine + 44 L-arginine + 37 L-asparagine + 46 L-serine + 6 L-cysteine + 16 L-histidine + 37 L-isoleucine + 39 L-proline + 48 L-threonine + 12 L-tryptophan + 42 L-tyrosine + 65 L-leucine + 50 L-lysine + 36 L-phenylalanine + 35 L-valine in the cytoplasm. r_YDR001C_subunit_degradation, no gene assigned.
- YDR007W_peptide → YDR007W_folding in the cytoplasm. YDR007W folding into c, no gene assigned.
- YDR007W_folding → YDR007W_misfolding in the cytoplasm. YDR007W Misfolding, no gene assigned.
- YDR007W_misfolding → YDR007W_subunit in the cytoplasm. YDR007W Misfolding, no gene assigned.
- 291 H2O + 291 ATP + YDR007W_subunit → 291 H+ + 291 phosphate + 12 L-glutamate + 3 L-methionine + 14 L-alanine + 7 L-glutamine + 291 ADP + 15 L-aspartate + 21 L-glycine + 7 L-arginine + 13 L-asparagine + 20 L-serine + 4 L-cysteine + 3 L-histidine + 14 L-isoleucine + 11 L-proline + 7 L-threonine + 3 L-tryptophan + 4 L-tyrosine + 23 L-leucine + 15 L-lysine + 8 L-phenylalanine + 21 L-valine in the cytoplasm. r_YDR007W_subunit_degradation, no gene assigned.
- YDR017C_peptide → YDR017C_folding in the cytoplasm. YDR017C folding into c, no gene assigned.
- YDR017C_folding → YDR017C_misfolding in the cytoplasm. YDR017C Misfolding, no gene assigned.
- YDR017C_misfolding → YDR017C_subunit in the cytoplasm. YDR017C Misfolding, no gene assigned.
- 1365 H2O + 1365 ATP + YDR017C_subunit → 1365 H+ + 1365 phosphate + 75 L-glutamate + 21 L-methionine + 45 L-alanine + 41 L-glutamine + 1365 ADP + 76 L-aspartate + 45 L-glycine + 54 L-arginine + 84 L-asparagine + 112 L-serine + 16 L-cysteine + 38 L-histidine + 54 L-isoleucine + 44 L-proline + 58 L-threonine + 8 L-tryptophan + 30 L-tyrosine + 85 L-leucine + 84 L-lysine + 37 L-phenylalanine + 44 L-valine in the cytoplasm. r_YDR017C_subunit_degradation, no gene assigned.
- YDR020C_peptide → YDR020C_folding in the cytoplasm. YDR020C folding into c, no gene assigned.
- YDR020C_folding → YDR020C_misfolding in the cytoplasm. YDR020C Misfolding, no gene assigned.
- YDR020C_misfolding → YDR020C_subunit in the cytoplasm. YDR020C Misfolding, no gene assigned.
- 301 H2O + 301 ATP + YDR020C_subunit → 301 H+ + 301 phosphate + 16 L-glutamate + 7 L-methionine + 12 L-alanine + 9 L-glutamine + 301 ADP + 22 L-aspartate + 11 L-glycine + 11 L-arginine + 21 L-asparagine + 12 L-serine + 2 L-cysteine + 4 L-histidine + 26 L-isoleucine + 5 L-proline + 10 L-threonine + L-tryptophan + 11 L-tyrosine + 21 L-leucine + 15 L-lysine + 5 L-phenylalanine + 12 L-valine in the cytoplasm. r_YDR020C_subunit_degradation, no gene assigned.
- YDR023W_peptide → YDR023W_folding in the cytoplasm. YDR023W folding into c, no gene assigned.
- YDR023W_folding → YDR023W_misfolding in the cytoplasm. YDR023W Misfolding, no gene assigned.
- YDR023W_misfolding → YDR023W_subunit in the cytoplasm. YDR023W Misfolding, no gene assigned.
- 600 H2O + 600 ATP + YDR023W_subunit → 600 H+ + 600 phosphate + 51 L-glutamate + 7 L-methionine + 24 L-alanine + 21 L-glutamine + 600 ADP + 24 L-aspartate + 26 L-glycine + 17 L-arginine + 23 L-asparagine + 29 L-serine + 8 L-cysteine + 9 L-histidine + 26 L-isoleucine + 19 L-proline + 13 L-threonine + 6 L-tryptophan + 21 L-tyrosine + 41 L-leucine + 50 L-lysine + 20 L-phenylalanine + 28 L-valine in the cytoplasm. r_YDR023W_subunit_degradation, no gene assigned.
- YDR037W_peptide → YDR037W_folding in the cytoplasm. YDR037W folding into c, no gene assigned.
- YDR037W_folding → YDR037W_misfolding in the cytoplasm. YDR037W Misfolding, no gene assigned.
- YDR037W_misfolding → YDR037W_subunit in the cytoplasm. YDR037W Misfolding, no gene assigned.
- 768 H2O + 768 ATP + YDR037W_subunit → 768 H+ + 768 phosphate + 55 L-glutamate + 21 L-methionine + 37 L-alanine + 26 L-glutamine + 768 ADP + 41 L-aspartate + 33 L-glycine + 35 L-arginine + 21 L-asparagine + 23 L-serine + 9 L-cysteine + 16 L-histidine + 28 L-isoleucine + 33 L-proline + 29 L-threonine + 2 L-tryptophan + 20 L-tyrosine + 52 L-leucine + 48 L-lysine + 30 L-phenylalanine + 33 L-valine in the cytoplasm. r_YDR037W_subunit_degradation, no gene assigned.
- YDR038C_peptide → YDR038C_translocate_1 in the cytoplasm. YDR038C_Post_translation_PSTA_sec_RAC_complex, no gene assigned.
- H2O + ATP + YDR038C_translocate_1 → H+ + phosphate + ADP + YDR038C_translocate_2 in the cytoplasm. YDR038C_Post_translation_PSTA_sec_Ssa1_Ydj1_Snl1_complex, no gene assigned.
- YDR038C_translocate_2 → YDR038C_translocate_3 in the cytoplasm. YDR038C_Post_translation_PSTA_sec_SEC61SEC63C_complex, no gene assigned.
- YDR039C_peptide → YDR039C_translocate_1 in the cytoplasm. YDR039C_Post_translation_PSTA_sec_RAC_complex, no gene assigned.
- H2O + ATP + YDR039C_translocate_1 → H+ + phosphate + ADP + YDR039C_translocate_2 in the cytoplasm. YDR039C_Post_translation_PSTA_sec_Ssa1_Ydj1_Snl1_complex, no gene assigned.
- YDR039C_translocate_2 → YDR039C_translocate_3 in the cytoplasm. YDR039C_Post_translation_PSTA_sec_SEC61SEC63C_complex, no gene assigned.
- YDR040C_peptide → YDR040C_translocate_1 in the cytoplasm. YDR040C_Post_translation_PSTA_sec_RAC_complex, no gene assigned.
- H2O + ATP + YDR040C_translocate_1 → H+ + phosphate + ADP + YDR040C_translocate_2 in the cytoplasm. YDR040C_Post_translation_PSTA_sec_Ssa1_Ydj1_Snl1_complex, no gene assigned.
- YDR040C_translocate_2 → YDR040C_translocate_3 in the cytoplasm. YDR040C_Post_translation_PSTA_sec_SEC61SEC63C_complex, no gene assigned.
- YDR044W_peptide → YDR044W_translocate_1 in the cytoplasm. YDR044W_Post_translation_PSTA_sec_RAC_complex, no gene assigned.
- H2O + ATP + YDR044W_translocate_1 → H+ + phosphate + ADP + YDR044W_translocate_2 in the cytoplasm. YDR044W_Post_translation_PSTA_sec_Ssa1_Ydj1_Snl1_complex, no gene assigned.
- YDR044W_translocate_2 → YDR044W_translocate_3 in the cytoplasm. YDR044W_Post_translation_PSTA_sec_SEC61SEC63C_complex, no gene assigned.
- YDR046C_peptide → YDR046C_translocate_1 in the cytoplasm. YDR046C_Post_translation_PSTA_sec_RAC_complex, no gene assigned.
- H2O + ATP + YDR046C_translocate_1 → H+ + phosphate + ADP + YDR046C_translocate_2 in the cytoplasm. YDR046C_Post_translation_PSTA_sec_Ssa1_Ydj1_Snl1_complex, no gene assigned.
- YDR046C_translocate_2 → YDR046C_translocate_3 in the cytoplasm. YDR046C_Post_translation_PSTA_sec_SEC61SEC63C_complex, no gene assigned.
- YDR047W_peptide → YDR047W_folding in the cytoplasm. YDR047W folding into c, no gene assigned.
- YDR047W_folding → YDR047W_misfolding in the cytoplasm. YDR047W Misfolding, no gene assigned.
- YDR047W_misfolding → YDR047W_subunit in the cytoplasm. YDR047W Misfolding, no gene assigned.
- 470 H2O + 470 ATP + YDR047W_subunit → 470 H+ + 470 phosphate + 26 L-glutamate + 15 L-methionine + 20 L-alanine + 16 L-glutamine + 470 ADP + 20 L-aspartate + 29 L-glycine + 21 L-arginine + 10 L-asparagine + 16 L-serine + 6 L-cysteine + 6 L-histidine + 25 L-isoleucine + 21 L-proline + 11 L-threonine + 8 L-tryptophan + 10 L-tyrosine + 31 L-leucine + 24 L-lysine + 21 L-phenylalanine + 27 L-valine in the cytoplasm. r_YDR047W_subunit_degradation, no gene assigned.
- YDR050C_peptide → YDR050C_folding in the cytoplasm. YDR050C folding into c, no gene assigned.
- YDR050C_folding → YDR050C_misfolding in the cytoplasm. YDR050C Misfolding, no gene assigned.
- YDR050C_misfolding → YDR050C_subunit in the cytoplasm. YDR050C Misfolding, no gene assigned.
- 322 H2O + 322 ATP + YDR050C_subunit → 322 H+ + 322 phosphate + 17 L-glutamate + 2 L-methionine + 25 L-alanine + 7 L-glutamine + 322 ADP + 15 L-aspartate + 22 L-glycine + 8 L-arginine + 12 L-asparagine + 16 L-serine + 2 L-cysteine + 3 L-histidine + 15 L-isoleucine + 7 L-proline + 12 L-threonine + 3 L-tryptophan + 6 L-tyrosine + 19 L-leucine + 21 L-lysine + 11 L-phenylalanine + 26 L-valine in the cytoplasm. r_YDR050C_subunit_degradation, no gene assigned.
- YDR051C_peptide → YDR051C_folding in the cytoplasm. YDR051C folding into c, no gene assigned.
- YDR051C_folding → YDR051C_misfolding in the cytoplasm. YDR051C Misfolding, no gene assigned.
- YDR051C_misfolding → YDR051C_subunit in the cytoplasm. YDR051C Misfolding, no gene assigned.
- 434 H2O + 434 ATP + YDR051C_subunit → 434 H+ + 434 phosphate + 27 L-glutamate + 8 L-methionine + 10 L-alanine + 10 L-glutamine + 434 ADP + 23 L-aspartate + 20 L-glycine + 30 L-arginine + 21 L-asparagine + 19 L-serine + 5 L-cysteine + 12 L-histidine + 16 L-isoleucine + 12 L-proline + 18 L-threonine + 4 L-tryptophan + 15 L-tyrosine + 24 L-leucine + 19 L-lysine + 16 L-phenylalanine + 26 L-valine in the cytoplasm. r_YDR051C_subunit_degradation, no gene assigned.
- YDR062W_peptide → YDR062W_translocate_1 in the cytoplasm. YDR062W_Post_translation_PSTA_sec_RAC_complex, no gene assigned.
- H2O + ATP + YDR062W_translocate_1 → H+ + phosphate + ADP + YDR062W_translocate_2 in the cytoplasm. YDR062W_Post_translation_PSTA_sec_Ssa1_Ydj1_Snl1_complex, no gene assigned.
- YDR062W_translocate_2 → YDR062W_translocate_3 in the cytoplasm. YDR062W_Post_translation_PSTA_sec_SEC61SEC63C_complex, no gene assigned.
- YDR071C_peptide → YDR071C_folding in the cytoplasm. YDR071C folding into c, no gene assigned.
- YDR071C_folding → YDR071C_misfolding in the cytoplasm. YDR071C Misfolding, no gene assigned.
- YDR071C_misfolding → YDR071C_subunit in the cytoplasm. YDR071C Misfolding, no gene assigned.
- 248 H2O + 248 ATP + YDR071C_subunit → 248 H+ + 248 phosphate + 23 L-glutamate + 6 L-methionine + 7 L-alanine + 7 L-glutamine + 248 ADP + 5 L-aspartate + 9 L-glycine + 6 L-arginine + 11 L-asparagine + 13 L-serine + 2 L-cysteine + 6 L-histidine + 26 L-isoleucine + 9 L-proline + 7 L-threonine + L-tryptophan + 6 L-tyrosine + 19 L-leucine + 16 L-lysine + 6 L-phenylalanine + 7 L-valine in the cytoplasm. r_YDR071C_subunit_degradation, no gene assigned.
- YDR072C_peptide → YDR072C_folding in the cytoplasm. YDR072C folding into c, no gene assigned.
- YDR072C_folding → YDR072C_misfolding in the cytoplasm. YDR072C Misfolding, no gene assigned.
- YDR072C_misfolding → YDR072C_subunit in the cytoplasm. YDR072C Misfolding, no gene assigned.
- 685 H2O + 685 ATP + YDR072C_subunit → 685 H+ + 685 phosphate + 16 L-glutamate + 12 L-methionine + 29 L-alanine + 13 L-glutamine + 685 ADP + 25 L-aspartate + 26 L-glycine + 18 L-arginine + 31 L-asparagine + 41 L-serine + 5 L-cysteine + 19 L-histidine + 42 L-isoleucine + 27 L-proline + 29 L-threonine + 14 L-tryptophan + 19 L-tyrosine + 54 L-leucine + 24 L-lysine + 56 L-phenylalanine + 28 L-valine in the cytoplasm. r_YDR072C_subunit_degradation, no gene assigned.
- YDR074W_peptide → YDR074W_folding in the cytoplasm. YDR074W folding into c, no gene assigned.
- YDR074W_folding → YDR074W_misfolding in the cytoplasm. YDR074W Misfolding, no gene assigned.
- YDR074W_misfolding → YDR074W_subunit in the cytoplasm. YDR074W Misfolding, no gene assigned.
- 1164 H2O + 1164 ATP + YDR074W_subunit → 1164 H+ + 1164 phosphate + 53 L-glutamate + 19 L-methionine + 44 L-alanine + 45 L-glutamine + 1164 ADP + 59 L-aspartate + 41 L-glycine + 43 L-arginine + 50 L-asparagine + 67 L-serine + 11 L-cysteine + 18 L-histidine + 44 L-isoleucine + 37 L-proline + 54 L-threonine + 21 L-tryptophan + 33 L-tyrosine + 88 L-leucine + 74 L-lysine + 33 L-phenylalanine + 63 L-valine in the cytoplasm. r_YDR074W_subunit_degradation, no gene assigned.
- YDR093W_peptide → YDR093W_translocate_1 in the cytoplasm. YDR093W_Post_translation_PSTA_sec_RAC_complex, no gene assigned.
- H2O + ATP + YDR093W_translocate_1 → H+ + phosphate + ADP + YDR093W_translocate_2 in the cytoplasm. YDR093W_Post_translation_PSTA_sec_Ssa1_Ydj1_Snl1_complex, no gene assigned.
- YDR093W_translocate_2 → YDR093W_translocate_3 in the cytoplasm. YDR093W_Post_translation_PSTA_sec_SEC61SEC63C_complex, no gene assigned.
- YDR105C_peptide → YDR105C_translocate_1 in the cytoplasm. YDR105C signal peptide recognition, no gene assigned.
- YDR105C_translocate_1 → YDR105C_translocate_2 in the cytoplasm. YDR105C signal peptide recognition, no gene assigned.
- 2 H2O + 2 GTP + YDR105C_translocate_2 → H+ + 2 phosphate + 2 GDP + YDR105C_translocate_3 in the cytoplasm. Biding of YDR105C-SRPC-SRC to the translocator SEC61C SRCPC and SRC dissociation, no gene assigned.
- 2 H2O + 2 GTP + YDR105C_translocate_2 → H+ + 2 phosphate + 2 GDP + YDR105C_translocate_3 in the cytoplasm. Biding of YDR105C-SRPC-SRC to the translocator SEC61C alternative SRCPC and SRC dissociation, no gene assigned.
- YDR111C_peptide → YDR111C_folding in the cytoplasm. YDR111C folding into c, no gene assigned.
- YDR111C_folding → YDR111C_misfolding in the cytoplasm. YDR111C Misfolding, no gene assigned.
- YDR111C_misfolding → YDR111C_subunit in the cytoplasm. YDR111C Misfolding, no gene assigned.
- 659 H2O + 659 ATP + YDR111C_subunit → 659 H+ + 659 phosphate + 37 L-glutamate + 10 L-methionine + 32 L-alanine + 26 L-glutamine + 659 ADP + 29 L-aspartate + 35 L-glycine + 23 L-arginine + 18 L-asparagine + 32 L-serine + 8 L-cysteine + 10 L-histidine + 36 L-isoleucine + 28 L-proline + 31 L-threonine + 3 L-tryptophan + 18 L-tyrosine + 52 L-leucine + 32 L-lysine + 22 L-phenylalanine + 26 L-valine in the cytoplasm. r_YDR111C_subunit_degradation, no gene assigned.
- YDR127W_peptide → YDR127W_folding in the cytoplasm. YDR127W folding into c, no gene assigned.
- YDR127W_folding → YDR127W_misfolding in the cytoplasm. YDR127W Misfolding, no gene assigned.
- YDR127W_misfolding → YDR127W_subunit in the cytoplasm. YDR127W Misfolding, no gene assigned.
- 2064 H2O + 2064 ATP + YDR127W_subunit → 2064 H+ + 2064 phosphate + 110 L-glutamate + 32 L-methionine + 113 L-alanine + 44 L-glutamine + 2064 ADP + 81 L-aspartate + 113 L-glycine + 53 L-arginine + 71 L-asparagine + 116 L-serine + 23 L-cysteine + 38 L-histidine + 106 L-isoleucine + 69 L-proline + 108 L-threonine + 17 L-tryptophan + 45 L-tyrosine + 146 L-leucine + 112 L-lysine + 61 L-phenylalanine + 131 L-valine in the cytoplasm. r_YDR127W_subunit_degradation, no gene assigned.
- YDR135C_peptide → YDR135C_translocate_1 in the cytoplasm. YDR135C_Post_translation_PSTA_sec_RAC_complex, no gene assigned.
- H2O + ATP + YDR135C_translocate_1 → H+ + phosphate + ADP + YDR135C_translocate_2 in the cytoplasm. YDR135C_Post_translation_PSTA_sec_Ssa1_Ydj1_Snl1_complex, no gene assigned.
- YDR135C_translocate_2 → YDR135C_translocate_3 in the cytoplasm. YDR135C_Post_translation_PSTA_sec_SEC61SEC63C_complex, no gene assigned.
- YDR147W_peptide → YDR147W_folding in the cytoplasm. YDR147W folding into c, no gene assigned.
- YDR147W_folding → YDR147W_misfolding in the cytoplasm. YDR147W Misfolding, no gene assigned.
- YDR147W_misfolding → YDR147W_subunit in the cytoplasm. YDR147W Misfolding, no gene assigned.
- 694 H2O + 694 ATP + YDR147W_subunit → 694 H+ + 694 phosphate + 34 L-glutamate + 13 L-methionine + 16 L-alanine + 17 L-glutamine + 694 ADP + 42 L-aspartate + 24 L-glycine + 17 L-arginine + 34 L-asparagine + 47 L-serine + 11 L-cysteine + 14 L-histidine + 38 L-isoleucine + 21 L-proline + 29 L-threonine + 12 L-tryptophan + 20 L-tyrosine + 55 L-leucine + 45 L-lysine + 24 L-phenylalanine + 22 L-valine in the cytoplasm. r_YDR147W_subunit_degradation, no gene assigned.
- YDR158W_peptide → YDR158W_folding in the cytoplasm. YDR158W folding into c, no gene assigned.
- YDR158W_folding → YDR158W_misfolding in the cytoplasm. YDR158W Misfolding, no gene assigned.
- YDR158W_misfolding → YDR158W_subunit in the cytoplasm. YDR158W Misfolding, no gene assigned.
- 474 H2O + 474 ATP + YDR158W_subunit → 474 H+ + 474 phosphate + 24 L-glutamate + 5 L-methionine + 33 L-alanine + 11 L-glutamine + 474 ADP + 21 L-aspartate + 28 L-glycine + 15 L-arginine + 12 L-asparagine + 22 L-serine + 9 L-cysteine + 8 L-histidine + 31 L-isoleucine + 22 L-proline + 16 L-threonine + 2 L-tryptophan + 7 L-tyrosine + 34 L-leucine + 27 L-lysine + 11 L-phenylalanine + 28 L-valine in the cytoplasm. r_YDR158W_subunit_degradation, no gene assigned.
- YDR196C_peptide → YDR196C_translocate_1 in the cytoplasm. YDR196C_Post_translation_PSTA_sec_RAC_complex, no gene assigned.
- H2O + ATP + YDR196C_translocate_1 → H+ + phosphate + ADP + YDR196C_translocate_2 in the cytoplasm. YDR196C_Post_translation_PSTA_sec_Ssa1_Ydj1_Snl1_complex, no gene assigned.
- YDR196C_translocate_2 → YDR196C_translocate_3 in the cytoplasm. YDR196C_Post_translation_PSTA_sec_SEC61SEC63C_complex, no gene assigned.
- YDR226W_peptide → YDR226W_folding in the cytoplasm. YDR226W folding into c, no gene assigned.
- YDR226W_folding → YDR226W_misfolding in the cytoplasm. YDR226W Misfolding, no gene assigned.
- YDR226W_misfolding → YDR226W_subunit in the cytoplasm. YDR226W Misfolding, no gene assigned.
- 288 H2O + 288 ATP + YDR226W_subunit → 288 H+ + 288 phosphate + 12 L-glutamate + 9 L-methionine + 22 L-alanine + 11 L-glutamine + 288 ADP + 19 L-aspartate + 18 L-glycine + 9 L-arginine + 8 L-asparagine + 10 L-serine + L-cysteine + 5 L-histidine + 15 L-isoleucine + 13 L-proline + 11 L-threonine + 2 L-tryptophan + 3 L-tyrosine + 21 L-leucine + 19 L-lysine + 5 L-phenylalanine + 10 L-valine in the cytoplasm. r_YDR226W_subunit_degradation, no gene assigned.
- YDR242W_peptide → YDR242W_folding in the cytoplasm. YDR242W folding into c, no gene assigned.
- YDR242W_folding → YDR242W_misfolding in the cytoplasm. YDR242W Misfolding, no gene assigned.
- YDR242W_misfolding → YDR242W_subunit in the cytoplasm. YDR242W Misfolding, no gene assigned.
- 713 H2O + 713 ATP + YDR242W_subunit → 713 H+ + 713 phosphate + 30 L-glutamate + 14 L-methionine + 22 L-alanine + 15 L-glutamine + 713 ADP + 37 L-aspartate + 34 L-glycine + 21 L-arginine + 29 L-asparagine + 53 L-serine + 12 L-cysteine + 8 L-histidine + 41 L-isoleucine + 31 L-proline + 33 L-threonine + 9 L-tryptophan + 18 L-tyrosine + 57 L-leucine + 33 L-lysine + 22 L-phenylalanine + 31 L-valine in the cytoplasm. r_YDR242W_subunit_degradation, no gene assigned.
- YDR248C_peptide → YDR248C_folding in the cytoplasm. YDR248C folding into c, no gene assigned.
- YDR248C_folding → YDR248C_misfolding in the cytoplasm. YDR248C Misfolding, no gene assigned.
- YDR248C_misfolding → YDR248C_subunit in the cytoplasm. YDR248C Misfolding, no gene assigned.
- 250 H2O + 250 ATP + YDR248C_subunit → 250 H+ + 250 phosphate + 15 L-glutamate + 7 L-methionine + 11 L-alanine + 3 L-glutamine + 250 ADP + 17 L-aspartate + 8 L-glycine + 7 L-arginine + 4 L-asparagine + 10 L-serine + 3 L-cysteine + 7 L-histidine + 15 L-isoleucine + 7 L-proline + 12 L-threonine + 2 L-tryptophan + 4 L-tyrosine + 16 L-leucine + 24 L-lysine + 10 L-phenylalanine + 12 L-valine in the cytoplasm. r_YDR248C_subunit_degradation, no gene assigned.
- YDR261C_peptide → YDR261C_translocate_1 in the cytoplasm. YDR261C signal peptide recognition, no gene assigned.
- YDR261C_translocate_1 → YDR261C_translocate_2 in the cytoplasm. YDR261C signal peptide recognition, no gene assigned.
- 2 H2O + 2 GTP + YDR261C_translocate_2 → H+ + 2 phosphate + 2 GDP + YDR261C_translocate_3 in the cytoplasm. Biding of YDR261C-SRPC-SRC to the translocator SEC61C SRCPC and SRC dissociation, no gene assigned.
- 2 H2O + 2 GTP + YDR261C_translocate_2 → H+ + 2 phosphate + 2 GDP + YDR261C_translocate_3 in the cytoplasm. Biding of YDR261C-SRPC-SRC to the translocator SEC61C alternative SRCPC and SRC dissociation, no gene assigned.
- YDR270W_peptide → YDR270W_translocate_1 in the cytoplasm. YDR270W_Post_translation_PSTA_sec_RAC_complex, no gene assigned.
- H2O + ATP + YDR270W_translocate_1 → H+ + phosphate + ADP + YDR270W_translocate_2 in the cytoplasm. YDR270W_Post_translation_PSTA_sec_Ssa1_Ydj1_Snl1_complex, no gene assigned.
- YDR270W_translocate_2 → YDR270W_translocate_3 in the cytoplasm. YDR270W_Post_translation_PSTA_sec_SEC61SEC63C_complex, no gene assigned.
- YDR272W_peptide → YDR272W_folding in the cytoplasm. YDR272W folding into c, no gene assigned.
- YDR272W_folding → YDR272W_misfolding in the cytoplasm. YDR272W Misfolding, no gene assigned.
- YDR272W_misfolding → YDR272W_subunit in the cytoplasm. YDR272W Misfolding, no gene assigned.
- 356 H2O + 356 ATP + YDR272W_subunit → 356 H+ + 356 phosphate + 24 L-glutamate + 8 L-methionine + 12 L-alanine + 6 L-glutamine + 356 ADP + 20 L-aspartate + 16 L-glycine + 13 L-arginine + 15 L-asparagine + 14 L-serine + 8 L-cysteine + 8 L-histidine + 16 L-isoleucine + 13 L-proline + 19 L-threonine + 4 L-tryptophan + 9 L-tyrosine + 19 L-leucine + 25 L-lysine + 9 L-phenylalanine + 17 L-valine in the cytoplasm. r_YDR272W_subunit_degradation, no gene assigned.
- YDR284C_peptide → YDR284C_translocate_1 in the cytoplasm. YDR284C signal peptide recognition, no gene assigned.
- YDR284C_translocate_1 → YDR284C_translocate_2 in the cytoplasm. YDR284C signal peptide recognition, no gene assigned.
- 2 H2O + 2 GTP + YDR284C_translocate_2 → H+ + 2 phosphate + 2 GDP + YDR284C_translocate_3 in the cytoplasm. Biding of YDR284C-SRPC-SRC to the translocator SEC61C SRCPC and SRC dissociation, no gene assigned.
- 2 H2O + 2 GTP + YDR284C_translocate_2 → H+ + 2 phosphate + 2 GDP + YDR284C_translocate_3 in the cytoplasm. Biding of YDR284C-SRPC-SRC to the translocator SEC61C alternative SRCPC and SRC dissociation, no gene assigned.
- YDR287W_peptide → YDR287W_folding in the cytoplasm. YDR287W folding into c, no gene assigned.
- YDR287W_folding → YDR287W_misfolding in the cytoplasm. YDR287W Misfolding, no gene assigned.
- YDR287W_misfolding → YDR287W_subunit in the cytoplasm. YDR287W Misfolding, no gene assigned.
- 379 H2O + 379 ATP + YDR287W_subunit → 379 H+ + 379 phosphate + 23 L-glutamate + 8 L-methionine + 20 L-alanine + 7 L-glutamine + 379 ADP + 11 L-aspartate + 32 L-glycine + 9 L-arginine + 16 L-asparagine + 19 L-serine + 9 L-cysteine + 6 L-histidine + 18 L-isoleucine + 10 L-proline + 14 L-threonine + 6 L-tryptophan + 10 L-tyrosine + 24 L-leucine + 18 L-lysine + 14 L-phenylalanine + 19 L-valine in the cytoplasm. r_YDR287W_subunit_degradation, no gene assigned.
- YDR294C_peptide → YDR294C_translocate_1 in the cytoplasm. YDR294C_Post_translation_PSTA_sec_RAC_complex, no gene assigned.
- H2O + ATP + YDR294C_translocate_1 → H+ + phosphate + ADP + YDR294C_translocate_2 in the cytoplasm. YDR294C_Post_translation_PSTA_sec_Ssa1_Ydj1_Snl1_complex, no gene assigned.
- YDR294C_translocate_2 → YDR294C_translocate_3 in the cytoplasm. YDR294C_Post_translation_PSTA_sec_SEC61SEC63C_complex, no gene assigned.
- YDR297W_peptide → YDR297W_translocate_1 in the cytoplasm. YDR297W_Post_translation_PSTA_sec_RAC_complex, no gene assigned.
- H2O + ATP + YDR297W_translocate_1 → H+ + phosphate + ADP + YDR297W_translocate_2 in the cytoplasm. YDR297W_Post_translation_PSTA_sec_Ssa1_Ydj1_Snl1_complex, no gene assigned.
- YDR297W_translocate_2 → YDR297W_translocate_3 in the cytoplasm. YDR297W_Post_translation_PSTA_sec_SEC61SEC63C_complex, no gene assigned.
- YDR300C_peptide → YDR300C_folding in the cytoplasm. YDR300C folding into c, no gene assigned.
- YDR300C_folding → YDR300C_misfolding in the cytoplasm. YDR300C Misfolding, no gene assigned.
- YDR300C_misfolding → YDR300C_subunit in the cytoplasm. YDR300C Misfolding, no gene assigned.
- 556 H2O + 556 ATP + YDR300C_subunit → 556 H+ + 556 phosphate + 23 L-glutamate + 11 L-methionine + 31 L-alanine + 14 L-glutamine + 556 ADP + 31 L-aspartate + 32 L-glycine + 18 L-arginine + 25 L-asparagine + 21 L-serine + 3 L-cysteine + 11 L-histidine + 30 L-isoleucine + 16 L-proline + 28 L-threonine + 3 L-tryptophan + 10 L-tyrosine + 49 L-leucine + 32 L-lysine + 10 L-phenylalanine + 31 L-valine in the cytoplasm. r_YDR300C_subunit_degradation, no gene assigned.
- YDR302W_peptide → YDR302W_translocate_1 in the cytoplasm. YDR302W_Post_translation_PSTA_sec_RAC_complex, no gene assigned.
- H2O + ATP + YDR302W_translocate_1 → H+ + phosphate + ADP + YDR302W_translocate_2 in the cytoplasm. YDR302W_Post_translation_PSTA_sec_Ssa1_Ydj1_Snl1_complex, no gene assigned.
- YDR302W_translocate_2 → YDR302W_translocate_3 in the cytoplasm. YDR302W_Post_translation_PSTA_sec_SEC61SEC63C_complex, no gene assigned.
- YDR305C_peptide → YDR305C_folding in the cytoplasm. YDR305C folding into c, no gene assigned.
- YDR305C_folding → YDR305C_misfolding in the cytoplasm. YDR305C Misfolding, no gene assigned.
- YDR305C_misfolding → YDR305C_subunit in the cytoplasm. YDR305C Misfolding, no gene assigned.
- 282 H2O + 282 ATP + YDR305C_subunit → 282 H+ + 282 phosphate + 10 L-glutamate + 5 L-methionine + 9 L-alanine + 12 L-glutamine + 282 ADP + 15 L-aspartate + 13 L-glycine + 10 L-arginine + 10 L-asparagine + 14 L-serine + 6 L-histidine + 12 L-isoleucine + 12 L-proline + 14 L-threonine + 4 L-tryptophan + 9 L-tyrosine + 23 L-leucine + 19 L-lysine + 6 L-phenylalanine + 15 L-valine in the cytoplasm. r_YDR305C_subunit_degradation, no gene assigned.
- YDR321W_peptide → YDR321W_folding in the cytoplasm. YDR321W folding into c, no gene assigned.
- YDR321W_folding → YDR321W_misfolding in the cytoplasm. YDR321W Misfolding, no gene assigned.
- YDR321W_misfolding → YDR321W_subunit in the cytoplasm. YDR321W Misfolding, no gene assigned.
- 495 H2O + 495 ATP + YDR321W_subunit → 495 H+ + 495 phosphate + 19 L-glutamate + 8 L-methionine + 23 L-alanine + 15 L-glutamine + 495 ADP + 23 L-aspartate + 29 L-glycine + 9 L-arginine + 20 L-asparagine + 35 L-serine + 10 L-cysteine + 7 L-histidine + 34 L-isoleucine + 20 L-proline + 19 L-threonine + 17 L-tyrosine + 30 L-leucine + 23 L-lysine + 11 L-phenylalanine + 30 L-valine in the cytoplasm. r_YDR321W_subunit_degradation, no gene assigned.
- YDR341C_peptide → YDR341C_folding in the cytoplasm. YDR341C folding into c, no gene assigned.
- YDR341C_folding → YDR341C_misfolding in the cytoplasm. YDR341C Misfolding, no gene assigned.
- YDR341C_misfolding → YDR341C_subunit in the cytoplasm. YDR341C Misfolding, no gene assigned.
- 789 H2O + 789 ATP + YDR341C_subunit → 789 H+ + 789 phosphate + 50 L-glutamate + 20 L-methionine + 43 L-alanine + 24 L-glutamine + 789 ADP + 34 L-aspartate + 38 L-glycine + 28 L-arginine + 26 L-asparagine + 31 L-serine + 3 L-cysteine + 14 L-histidine + 41 L-isoleucine + 20 L-proline + 25 L-threonine + 9 L-tryptophan + 24 L-tyrosine + 61 L-leucine + 51 L-lysine + 29 L-phenylalanine + 37 L-valine in the cytoplasm. r_YDR341C_subunit_degradation, no gene assigned.
- YDR342C_peptide → YDR342C_translocate_1 in the cytoplasm. YDR342C_Post_translation_PSTA_sec_RAC_complex, no gene assigned.
- H2O + ATP + YDR342C_translocate_1 → H+ + phosphate + ADP + YDR342C_translocate_2 in the cytoplasm. YDR342C_Post_translation_PSTA_sec_Ssa1_Ydj1_Snl1_complex, no gene assigned.
- YDR342C_translocate_2 → YDR342C_translocate_3 in the cytoplasm. YDR342C_Post_translation_PSTA_sec_SEC61SEC63C_complex, no gene assigned.
- YDR343C_peptide → YDR343C_translocate_1 in the cytoplasm. YDR343C_Post_translation_PSTA_sec_RAC_complex, no gene assigned.
- H2O + ATP + YDR343C_translocate_1 → H+ + phosphate + ADP + YDR343C_translocate_2 in the cytoplasm. YDR343C_Post_translation_PSTA_sec_Ssa1_Ydj1_Snl1_complex, no gene assigned.
- YDR343C_translocate_2 → YDR343C_translocate_3 in the cytoplasm. YDR343C_Post_translation_PSTA_sec_SEC61SEC63C_complex, no gene assigned.
- YDR345C_peptide → YDR345C_translocate_1 in the cytoplasm. YDR345C_Post_translation_PSTA_sec_RAC_complex, no gene assigned.
- H2O + ATP + YDR345C_translocate_1 → H+ + phosphate + ADP + YDR345C_translocate_2 in the cytoplasm. YDR345C_Post_translation_PSTA_sec_Ssa1_Ydj1_Snl1_complex, no gene assigned.
- YDR345C_translocate_2 → YDR345C_translocate_3 in the cytoplasm. YDR345C_Post_translation_PSTA_sec_SEC61SEC63C_complex, no gene assigned.
- YDR352W_peptide → YDR352W_translocate_1 in the cytoplasm. YDR352W signal peptide recognition, no gene assigned.
- YDR352W_translocate_1 → YDR352W_translocate_2 in the cytoplasm. YDR352W signal peptide recognition, no gene assigned.
- 2 H2O + 2 GTP + YDR352W_translocate_2 → H+ + 2 phosphate + 2 GDP + YDR352W_translocate_3 in the cytoplasm. Biding of YDR352W-SRPC-SRC to the translocator SEC61C SRCPC and SRC dissociation, no gene assigned.
- 2 H2O + 2 GTP + YDR352W_translocate_2 → H+ + 2 phosphate + 2 GDP + YDR352W_translocate_3 in the cytoplasm. Biding of YDR352W-SRPC-SRC to the translocator SEC61C alternative SRCPC and SRC dissociation, no gene assigned.
- YDR353W_peptide → YDR353W_translocate_1 in the cytoplasm. YDR353W_Post_translation_PSTA_sec_RAC_complex, no gene assigned.
- H2O + ATP + YDR353W_translocate_1 → H+ + phosphate + ADP + YDR353W_translocate_2 in the cytoplasm. YDR353W_Post_translation_PSTA_sec_Ssa1_Ydj1_Snl1_complex, no gene assigned.
- YDR353W_translocate_2 → YDR353W_translocate_3 in the cytoplasm. YDR353W_Post_translation_PSTA_sec_SEC61SEC63C_complex, no gene assigned.
- YDR367W_peptide → YDR367W_translocate_1 in the cytoplasm. YDR367W signal peptide recognition, no gene assigned.
- YDR367W_translocate_1 → YDR367W_translocate_2 in the cytoplasm. YDR367W signal peptide recognition, no gene assigned.
- 2 H2O + 2 GTP + YDR367W_translocate_2 → H+ + 2 phosphate + 2 GDP + YDR367W_translocate_3 in the cytoplasm. Biding of YDR367W-SRPC-SRC to the translocator SEC61C SRCPC and SRC dissociation, no gene assigned.
- 2 H2O + 2 GTP + YDR367W_translocate_2 → H+ + 2 phosphate + 2 GDP + YDR367W_translocate_3 in the cytoplasm. Biding of YDR367W-SRPC-SRC to the translocator SEC61C alternative SRCPC and SRC dissociation, no gene assigned.
- YDR368W_peptide → YDR368W_folding in the cytoplasm. YDR368W folding into c, no gene assigned.
- YDR368W_folding → YDR368W_misfolding in the cytoplasm. YDR368W Misfolding, no gene assigned.
- YDR368W_misfolding → YDR368W_subunit in the cytoplasm. YDR368W Misfolding, no gene assigned.
- 405 H2O + 405 ATP + YDR368W_subunit → 405 H+ + 405 phosphate + 21 L-glutamate + 6 L-methionine + 22 L-alanine + 8 L-glutamine + 405 ADP + 16 L-aspartate + 19 L-glycine + 10 L-arginine + 18 L-asparagine + 19 L-serine + 2 L-cysteine + 6 L-histidine + 25 L-isoleucine + 18 L-proline + 19 L-threonine + 7 L-tryptophan + 7 L-tyrosine + 29 L-leucine + 26 L-lysine + 11 L-phenylalanine + 24 L-valine in the cytoplasm. r_YDR368W_subunit_degradation, no gene assigned.
- YDR371W_peptide → YDR371W_translocate_1 in the cytoplasm. YDR371W signal peptide recognition, no gene assigned.
- YDR371W_translocate_1 → YDR371W_translocate_2 in the cytoplasm. YDR371W signal peptide recognition, no gene assigned.
- 2 H2O + 2 GTP + YDR371W_translocate_2 → H+ + 2 phosphate + 2 GDP + YDR371W_translocate_3 in the cytoplasm. Biding of YDR371W-SRPC-SRC to the translocator SEC61C SRCPC and SRC dissociation, no gene assigned.
- 2 H2O + 2 GTP + YDR371W_translocate_2 → H+ + 2 phosphate + 2 GDP + YDR371W_translocate_3 in the cytoplasm. Biding of YDR371W-SRPC-SRC to the translocator SEC61C alternative SRCPC and SRC dissociation, no gene assigned.
- YDR373W_peptide → YDR373W_translocate_1 in the cytoplasm. YDR373W_Post_translation_PSTA_sec_RAC_complex, no gene assigned.
- H2O + ATP + YDR373W_translocate_1 → H+ + phosphate + ADP + YDR373W_translocate_2 in the cytoplasm. YDR373W_Post_translation_PSTA_sec_Ssa1_Ydj1_Snl1_complex, no gene assigned.
- YDR373W_translocate_2 → YDR373W_translocate_3 in the cytoplasm. YDR373W_Post_translation_PSTA_sec_SEC61SEC63C_complex, no gene assigned.
- YDR380W_peptide → YDR380W_folding in the cytoplasm. YDR380W folding into c, no gene assigned.
- YDR380W_folding → YDR380W_misfolding in the cytoplasm. YDR380W Misfolding, no gene assigned.
- YDR380W_misfolding → YDR380W_subunit in the cytoplasm. YDR380W Misfolding, no gene assigned.
- 825 H2O + 825 ATP + YDR380W_subunit → 825 H+ + 825 phosphate + 35 L-glutamate + 15 L-methionine + 33 L-alanine + 24 L-glutamine + 825 ADP + 35 L-aspartate + 42 L-glycine + 21 L-arginine + 45 L-asparagine + 49 L-serine + 12 L-cysteine + 14 L-histidine + 47 L-isoleucine + 25 L-proline + 31 L-threonine + 6 L-tryptophan + 29 L-tyrosine + 56 L-leucine + 42 L-lysine + 30 L-phenylalanine + 45 L-valine in the cytoplasm. r_YDR380W_subunit_degradation, no gene assigned.
- YDR384C_peptide → YDR384C_translocate_1 in the cytoplasm. YDR384C_Post_translation_PSTA_sec_RAC_complex, no gene assigned.
- H2O + ATP + YDR384C_translocate_1 → H+ + phosphate + ADP + YDR384C_translocate_2 in the cytoplasm. YDR384C_Post_translation_PSTA_sec_Ssa1_Ydj1_Snl1_complex, no gene assigned.
- YDR384C_translocate_2 → YDR384C_translocate_3 in the cytoplasm. YDR384C_Post_translation_PSTA_sec_SEC61SEC63C_complex, no gene assigned.
- YDR387C_peptide → YDR387C_translocate_1 in the cytoplasm. YDR387C_Post_translation_PSTA_sec_RAC_complex, no gene assigned.
- H2O + ATP + YDR387C_translocate_1 → H+ + phosphate + ADP + YDR387C_translocate_2 in the cytoplasm. YDR387C_Post_translation_PSTA_sec_Ssa1_Ydj1_Snl1_complex, no gene assigned.
- YDR387C_translocate_2 → YDR387C_translocate_3 in the cytoplasm. YDR387C_Post_translation_PSTA_sec_SEC61SEC63C_complex, no gene assigned.
- YDR399W_peptide → YDR399W_folding in the cytoplasm. YDR399W folding into c, no gene assigned.
- YDR399W_folding → YDR399W_misfolding in the cytoplasm. YDR399W Misfolding, no gene assigned.
- YDR399W_misfolding → YDR399W_subunit in the cytoplasm. YDR399W Misfolding, no gene assigned.
- 287 H2O + 287 ATP + YDR399W_subunit → 287 H+ + 287 phosphate + 18 L-glutamate + 5 L-methionine + 16 L-alanine + 10 L-glutamine + 287 ADP + 16 L-aspartate + 11 L-glycine + 8 L-arginine + 10 L-asparagine + 10 L-serine + 2 L-cysteine + 5 L-histidine + 19 L-isoleucine + 10 L-proline + 11 L-threonine + 3 L-tryptophan + 8 L-tyrosine + 16 L-leucine + 20 L-lysine + 9 L-phenylalanine + 15 L-valine in the cytoplasm. r_YDR399W_subunit_degradation, no gene assigned.
- YDR400W_peptide → YDR400W_folding in the cytoplasm. YDR400W folding into c, no gene assigned.
- YDR400W_folding → YDR400W_misfolding in the cytoplasm. YDR400W Misfolding, no gene assigned.
- YDR400W_misfolding → YDR400W_subunit in the cytoplasm. YDR400W Misfolding, no gene assigned.
- 442 H2O + 442 ATP + YDR400W_subunit → 442 H+ + 442 phosphate + 18 L-glutamate + 9 L-methionine + 26 L-alanine + 6 L-glutamine + 442 ADP + 24 L-aspartate + 24 L-glycine + 10 L-arginine + 21 L-asparagine + 18 L-serine + 7 L-cysteine + 8 L-histidine + 30 L-isoleucine + 22 L-proline + 17 L-threonine + 5 L-tryptophan + 14 L-tyrosine + 29 L-leucine + 21 L-lysine + 18 L-phenylalanine + 14 L-valine in the cytoplasm. r_YDR400W_subunit_degradation, no gene assigned.
- YDR402C_peptide → YDR402C_folding in the cytoplasm. YDR402C folding into c, no gene assigned.
- YDR402C_folding → YDR402C_misfolding in the cytoplasm. YDR402C Misfolding, no gene assigned.
- YDR402C_misfolding → YDR402C_subunit in the cytoplasm. YDR402C Misfolding, no gene assigned.
- 635 H2O + 635 ATP + YDR402C_subunit → 635 H+ + 635 phosphate + 29 L-glutamate + 10 L-methionine + 33 L-alanine + 14 L-glutamine + 635 ADP + 22 L-aspartate + 24 L-glycine + 23 L-arginine + 30 L-asparagine + 22 L-serine + 7 L-cysteine + 9 L-histidine + 36 L-isoleucine + 27 L-proline + 26 L-threonine + 8 L-tryptophan + 17 L-tyrosine + 58 L-leucine + 36 L-lysine + 33 L-phenylalanine + 26 L-valine in the cytoplasm. r_YDR402C_subunit_degradation, no gene assigned.
- YDR403W_peptide → YDR403W_folding in the cytoplasm. YDR403W folding into c, no gene assigned.
- YDR403W_folding → YDR403W_misfolding in the cytoplasm. YDR403W Misfolding, no gene assigned.
- YDR403W_misfolding → YDR403W_subunit in the cytoplasm. YDR403W Misfolding, no gene assigned.
- 696 H2O + 696 ATP + YDR403W_subunit → 696 H+ + 696 phosphate + 35 L-glutamate + 9 L-methionine + 21 L-alanine + 14 L-glutamine + 696 ADP + 40 L-aspartate + 28 L-glycine + 23 L-arginine + 24 L-asparagine + 51 L-serine + 12 L-cysteine + 18 L-histidine + 40 L-isoleucine + 20 L-proline + 24 L-threonine + 7 L-tryptophan + 19 L-tyrosine + 42 L-leucine + 43 L-lysine + 34 L-phenylalanine + 33 L-valine in the cytoplasm. r_YDR403W_subunit_degradation, no gene assigned.
- YDR410C_peptide → YDR410C_folding in the cytoplasm. YDR410C folding into c, no gene assigned.
- YDR410C_folding → YDR410C_misfolding in the cytoplasm. YDR410C Misfolding, no gene assigned.
- YDR410C_misfolding → YDR410C_subunit in the cytoplasm. YDR410C Misfolding, no gene assigned.